# Cardiolipin Biosynthesis CL(i-12:0/i-15:0/i-15:0/a-21:0)[rac] (SMP0433790)

Organism: Homo sapiens
Category: Metabolite Pathway / Metabolic

## Summary
Cardiolipin (CL) is an important component of the inner mitochondrial membrane where it constitutes about 20% of the total lipid composition. It is essential for the optimal function of numerous enzymes that are involved in mitochondrial energy metabolism (Wikipedia). Cardiolipin biosynthesis occurs mainly in the mitochondria, but there also exists an alternative synthesis route for CDP-diacylglycerol that takes place in the endoplasmic reticulum. This second route may supplement this pathway. All membrane-localized enzymes are coloured dark green in the image. First, dihydroxyacetone phosphate (or glycerone phosphate) from glycolysis is used by the cytosolic enzyme glycerol-3-phosphate dehydrogenase [NAD(+)] to synthesize sn-glycerol 3-phosphate. Second, the mitochondrial outer membrane enzyme glycerol-3-phosphate acyltransferase esterifies an acyl-group to the sn-1 position of sn-glycerol 3-phosphate to form 1-acyl-sn-glycerol 3-phosphate (lysophosphatidic acid or LPA). Third, the enzyme 1-acyl-sn-glycerol-3-phosphate acyltransferase converts LPA into phosphatidic acid (PA or 1,2-diacyl-sn-glycerol 3-phosphate) by esterifying an acyl-group to the sn-2 position of the glycerol backbone. PA is then transferred to the inner mitochondrial membrane to continue cardiolipin synthesis. Fourth, magnesium-dependent phosphatidate cytidylyltransferase catalyzes the conversion of PA into CDP-diacylglycerol. Fifth, CDP-diacylglycerol--glycerol-3-phosphate 3-phosphatidyltransferase synthesizes phosphatidylglycerophosphate (PGP). Sixth, phosphatidylglycerophosphatase and protein-tyrosine phosphatase dephosphorylates PGP to form phosphatidylglycerol (PG). Last, cardiolipin synthase catalyzes the synthesis of cardiolipin by transferring a phosphatidyl group from a second CDP-diacylglycerol to PG. It requires a divalent metal cation cofactor.

## Reactions among these elements
1. Dihydroxyacetone phosphate + NADH => Glycerol 3-phosphate + NAD; enzyme: Glycerol-3-phosphate dehydrogenase [NAD(+)], cytoplasmic (GPD1)
2. Isododecanoyl-CoA + Glycerol 3-phosphate => Coenzyme A + LysoPA(i-12:0/0:0); enzyme: Glycerol-3-phosphate acyltransferase (GPAM)
3. LysoPA(i-12:0/0:0) + Isopentadecanoyl-CoA => PA(i-12:0/i-15:0) + Coenzyme A; enzyme: 1-Acyl-sn-glycerol-3-phosphate acyltransferase epsilon (AGPAT5)
4. Cytidine triphosphate + PA(i-12:0/i-15:0) => Pyrophosphate + CDP-DG(i-12:0/i-15:0); enzyme: Phosphatidate cytidylyltransferase 2 (CDS2)
5. CDP-DG(i-12:0/i-15:0) + Glycerol 3-phosphate => PGP(i-12:0/i-15:0) + Cytidine monophosphate; enzyme: CDP-diacylglycerol--glycerol-3-phosphate 3-phosphatidyltransferase, mitochondrial (PGS1)

## Proteins
Glycerol-3-phosphate dehydrogenase [NAD(+)], cytoplasmic (GPD1, P21695); 1-Acyl-sn-glycerol-3-phosphate acyltransferase epsilon (AGPAT5, Q9NUQ2); Phosphatidate cytidylyltransferase 2 (CDS2, O95674); CDP-diacylglycerol--glycerol-3-phosphate 3-phosphatidyltransferase, mitochondrial (PGS1, Q32NB8); Phosphatidylglycerophosphatase and protein-tyrosine phosphatase 1 (PTPMT1, Q8WUK0); Cardiolipin synthase (CRLS1, Q9UJA2); Glycerol-3-phosphate acyltransferase

## Genes in the diagram
GPAM

## Metabolites
CDP-DG(i-12:0/i-15:0); CDP-DG(i-15:0/a-21:0); Coenzyme A; Cytidine monophosphate; Cytidine triphosphate; Dihydroxyacetone phosphate; Glycerol 3-phosphate; Hydrogen Ion; Isododecanoyl-CoA; Isopentadecanoyl-CoA; LysoPA(i-12:0/0:0); NAD; NADH; PA(i-12:0/i-15:0); PG(16:0/16:0); PGP(i-12:0/i-15:0); Phosphate; Pyrophosphate; Water

## References
PMID 16678169, PMID 21173190, PMID 22409430, PMID 16460752, PMID 24549054, PMID 7772607, PMID 14702039, PMID 17974005